Nitrogen cycle - Brucella ceti TE28753-12
KEGG pathway bcee01310
Organism: Brucella ceti TE28753-12 (Prokaryotes > Bacteria > Alphaproteobacteria > Brucella)
Derived from the reference map by orthology, which does not show that the pathway is active here.
Only part of this genome's gene assignments is listed here.
Class: Pathway map

Reactions
* Nitrite => Nitric oxide. Nitric oxide + H2O + Ferricytochrome c <=> Nitrite + Ferrocytochrome c + H+ (R00783, EC 1.7.2.1). Catalysed by nitrite reductase (NO-forming): V568_201110.
* Nitrite => Nitric oxide. Nitric oxide + H2O + Oxidized azurin <=> Nitrite + Reduced azurin + H+ (R00785, EC 1.7.2.1). Catalysed by nitrite reductase (NO-forming): V568_201110.
* Nitric oxide => Nitrous oxide. 2 Nitric oxide + 2 Ferrocytochrome c + 2 H+ <=> Nitrous oxide + 2 Ferricytochrome c + H2O (R00294, EC 1.7.2.5). Catalysed by nitric oxide reductase subunit B: V568_201120.
* Nitrate => Nitrite. Nitrite + Acceptor + H2O <=> Nitrate + Reduced acceptor (R00798, EC 1.7.99.-). Catalysed by nitrate reductase / nitrite oxidoreductase, alpha subunit: V568_201065; nitrate reductase / nitrite oxidoreductase, beta subunit: V568_201067.
* Nitrate => Nitrite. Nitrate + Hydroquinone <=> Nitrite + Quinone + H2O (R09497, EC 1.7.5.1). Catalysed by nitrate reductase / nitrite oxidoreductase, alpha subunit: V568_201065; nitrate reductase / nitrite oxidoreductase, beta subunit: V568_201067.
